Unassigned in Salmonella enterica subsp enterica serovar Enteritidis str 607307 2
Subsystem of AGORA2 Salmonella enterica subsp enterica serovar Enteritidis str 607307 2, a genome-scale metabolic model of Salmonella enterica subsp enterica serovar Enteritidis str 607307 2, version 2.01. It holds 6 reactions and 12 genes.

1. Oxaloacetate Decarboxylase (OAADC), EC 1.1.1.38, 1.1.1.40, 4.1.1.-, 4.1.1.3
   H+ + Oxaloacetate → CO2 + Pyruvate  (cytosol)
   Genes: (SEEE3072_RS43830 or SEEE3072_RS24605 or SEEE3072_RS34050) or (SEEE3072_RS46365 or SEEE3072_RS43835) or (SEEE3072_RS46370 or SEEE3072_RS43840)
   KEGG R00219; MetaNetX MNXR102097

2. Propanoate:CoA ligase (AMP-forming) irreversible (r0318i)
   ATP + H+ + Propionate → Propinol adenylate + Diphosphate  (cytosol)
   Genes: SEEE3072_RS29115

3. Propinol Adenylate:Coa Ligase (AMP-Forming) Ec:6.2.1.17 Ec:6.2.1.1 (r0220)
   Propinol adenylate + CoA ⇌ AMP + H+ + Propanoyl-CoA  (cytosol)
   Genes: SEEE3072_RS29115
   MetaNetX MNXR5630

4. ATP:(R)-Glycerate 3-Phosphotransferase Ec:2.7.1.31 (r0339)
   ATP + D-glycerate → 3-Phospho-D-glycerate + ADP + H+  (cytosol)
   Genes: SEEE3072_RS30835 or SEEE3072_RS45770 or SEEE3072_RS24755
   MetaNetX MNXR2756

5. Isocitrate:NADP+ Oxidoreductase (Decarboxylating) Ec:1.1.1.42 (r0422)
   Isocitrate + NADP+ ⇌ oxalatosuccinate(3-) + H+ + NADPH  (cytosol)
   Genes: SEEE3072_RS35150
   KEGG R01899; MetaNetX MNXR105340

6. Oxalosuccinate:NADP+ Oxidoreductase (Decarboxylating) Ec:1.1.1.42 (r0082)
   oxalatosuccinate(3-) + H+ → 2-Oxoglutarate + CO2  (cytosol)
   Genes: SEEE3072_RS35150
   KEGG R00268; MetaNetX MNXR105305

Genes: SEEE3072_RS43830, SEEE3072_RS24605, SEEE3072_RS34050, SEEE3072_RS46365, SEEE3072_RS43835, SEEE3072_RS46370, SEEE3072_RS43840, SEEE3072_RS35150, SEEE3072_RS29115, SEEE3072_RS30835, SEEE3072_RS45770, SEEE3072_RS24755